SRR9220104.asm1 (Gibbons-Lab/2021_microbiome_course_data): Lipids
Organism: an organism or community that the file does not name
10 reactions and 12 genes.
The model file names no subsystems; reactions are grouped by the subsystem or pathway that their identifiers have in BiGG, VMH, KEGG or MetaCyc, so a group may be only a fragment of its pathway.

- Acetyl-CoA + Decanoyl CoA <=> 3-Oxododecanoyl-CoA + CoA in the cytosol. Acetyl CoA C acyltransferase  decanoyl CoA (EC 2.3.1.16), encoded by k141_464_6.
- Acetyl-CoA + Dodecanoyl CoA n C120CoA <=> 3-Oxotetradecanoyl-CoA + CoA in the cytosol. Acetyl CoA C acyltransferase  dodecanoyl CoA, encoded by k141_464_6.
- Decanoyl CoA + NAD+ <=> Trans-Dec-2-enoyl-CoA + H+ + NADH in the cytosol. Acyl CoA dehydrogenase  decanoyl CoA (EC 1.3.99.3), encoded by k141_251_191.
- Dodecanoyl CoA n C120CoA + NAD+ <=> H+ + NADH + Trans Dodec 2 enoyl CoA in the cytosol. Acyl CoA dehydrogenase  dodecanoyl CoA, encoded by k141_251_191.
- (S)-3-Hydroxydodecanoyl-CoA <=> H2O + Trans Dodec 2 enoyl CoA in the cytosol. 3 hydroxyacyl CoA dehydratase  3 hydroxydodecanoyl CoA (EC 4.2.1.17, 4.2.1.74), encoded by k141_440_58.
- NAD+ + Palmitoyl-CoA (n-C16:0CoA) <=> H+ + Trans-Hexadec-2-enoyl-CoA + NADH in the cytosol. Acyl-CoA dehydrogenase (hexadecanoyl-CoA), encoded by k141_107_322 or k141_251_191.
- Acetoacetyl-CoA + H+ + NADH <=> S 3 Hydroxybutyryl CoA + NAD+ in the cytosol. 3 hydroxyacyl CoA dehydrogenase  acetoacetyl CoA (EC 1.1.1.35), encoded by k141_440_56.
- S 3 Hydroxybutyryl CoA <=> Crotonoyl-CoA + H2O in the cytosol. 3 hydroxyacyl CoA dehydratase  3 hydroxybutanoyl CoA (EC 4.2.1.150, 4.2.1.17, 4.2.1.55), encoded by k141_440_58.
- 3-Hydroxy-2-methylpropanoate + NAD+ => H+ + S Methylmalonate semialdehyde + NADH in the cytosol. 3 hydroxyacyl CoA dehydrogenase, encoded by k141_440_56.
- Acetyl-CoA + 17 H+ + 6 Malonyl CoA + 12 NADPH => 6 CO2 + 7 CoA + 5 H2O + 12 NADP+ + Tetradecanoate (n-C14:0) in the cytosol. B-ketoacyl synthetase (n-C14:0) (EC 2.3.1.41), encoded by (k141_440_134 and k141_441_101 and k141_441_103 and k141_441_104 and k141_441_105) or (k141_251_326 and k141_31_89 and k141_441_101 and k141_441_103 and k141_441_104 and k141_441_105).